Organism: Rattus norvegicus
Category: Metabolic

Summary:
A triglyceride (TG, triacylglycerol, TAG, or triacylglyceride) is an ester derived from glycerol and three fatty acids. Triglycerides are the main constituents of body fat in humans and other animals, as well as vegetable fat. They are also present in the blood to enable the bidirectional transference of adipose fat and blood glucose from the liver, and are a major component of human skin oils (Wikipedia). De novo biosynthesis of triglycerides is also known as the phosphatidic acid pathway, and it is mainly associated with the liver and adipose tissue. All membrane-localized enzymes are coloured dark green in the image. First, dihydroxyacetone phosphate (or glycerone phosphate) from glycolysis is used by the cytosolic enzyme glycerol-3-phosphate dehydrogenase [NAD(+)] to synthesize sn-glycerol 3-phosphate. Second, the mitochondrial outer membrane enzyme glycerol-3-phosphate acyltransferase esterifies an acyl-group to the sn-1 position of sn-glycerol 3-phosphate to form 1-acyl-sn-glycerol 3-phosphate (lysophosphatidic acid or LPA). The next three steps are localized to the endoplasmic reticulum membrane. The enzyme 1-acyl-sn-glycerol-3-phosphate acyltransferase converts LPA into phosphatidic acid (1,2-diacyl-sn-glycerol 3-phosphate) by esterifying an acyl-group to the sn-2 position of the glycerol backbone. Next, magnesium-dependent phosphatidate phosphatase catalyzes the conversion of phosphatidic acid into diacylglycerol. Last, the enzyme diacylglycerol O-acyltransferase synthesizes triacylglycerol from diacylglycerol and a fatty acyl-CoA.

Steps:
1. NADH + Dihydroxyacetone phosphate + Hydrogen Ion => NAD + Glycerol 3-phosphate; enzyme: Glycerol-3-phosphate dehydrogenase [NAD(+)], cytoplasmic (Gpd1l)
2. Eicosanoyl-CoA + Glycerol 3-phosphate => Coenzyme A + LPA(20:0/0:0); enzyme: Glycerol-3-phosphate acyltransferase 2, mitochondrial (Gpat2)
3. Transport: LPA(20:0/0:0) [Mitochondrial Outer Membrane] => LPA(20:0/0:0) [Endoplasmic Reticulum Membrane]
4. LPA(20:0/0:0) + Isododecanoyl-CoA => Coenzyme A + PA(20:0/i-12:0); enzyme: 1-acylglycerol-3-phosphate O-acyltransferase 1
5. Water + PA(20:0/i-12:0) => DG(20:0/i-12:0/0:0) + Phosphate; enzyme: Lipin 2
6. DG(20:0/i-12:0/0:0) + Isopentadecanoyl-CoA => Coenzyme A + TG(20:0/i-12:0/i-15:0); enzyme: Diacylglycerol O-acyltransferase (Dgat1)

Linked pathways:
Glycolysis via Dihydroxyacetone phosphate

Proteins:
Glycerol-3-phosphate dehydrogenase [NAD(+)] (Gpd1l, D3ZAP9); Glycerol-3-phosphate acyltransferase 2, mitochondrial (Gpat2, D3ZI76); 1-acylglycerol-3-phosphate O-acyltransferase 1; Lipin 2; Diacylglycerol O-acyltransferase 1 (Dgat1, Q9ERM3)

Metabolites:
Coenzyme A; DG(20:0/i-12:0/0:0); Dihydroxyacetone phosphate; Eicosanoyl-CoA; Glycerol 3-phosphate; Hydrogen Ion; Isododecanoyl-CoA; Isopentadecanoyl-CoA; LPA(20:0/0:0); NAD; NADH; PA(20:0/i-12:0); Phosphate; TG(20:0/i-12:0/i-15:0); Water

Pathway: De Novo Triacylglycerol Biosynthesis TG(20:0/i-12:0/i-15:0) (SMP0105655, PW106696)